One subsystem of Path2Models BMID000000140531, a genome-scale metabolic model of Escherichia coli O127:H6 (strain E2348/69 / EPEC): 2 reactions and 3 genes.
The model assigns no subsystems; reactions are grouped by the KEGG pathway of their KEGG reaction, so a group may be only a fragment of its pathway. Arrows are two-way because the pipeline did not curate directions.

- 2-oxoglutarate + L-tyrosine zwitterion <=> 3-(4-hydroxyphenyl)pyruvate + L-glutamate in the intracellular. L-tyrosine:2-oxoglutarate aminotransferase (EC 2.6.1.1, 2.6.1.5, 2.6.1.57, 2.6.1.9), encoded by E2348C_0921 or E2348C_2162 or E2348C_4369.
- H(+) + H2O + dioxygen + L-tyrosine zwitterion <=> H(+) + NH4(+) + 3-(4-hydroxyphenyl)pyruvate + hydrogen peroxide in the intracellular. L-Tyrosine:oxygen oxidoreductase (deaminating) (EC 1.4.3.2), encoded by E2348C_0921 or E2348C_2162 or E2348C_4369.

Subsystem: Isoquinoline alkaloid biosynthesis